One subsystem of SRR22360816_bin.25 (ParkinsonLab/Chicken_microbiome), a genome-scale metabolic model of an organism or community that the file does not name: 4 reactions and 1 gene.

1. D-glucose-6-phosphate aldose-ketose-isomerase, EC 5.3.1.9
   D-glucose-6-phosphate <=> D-fructose-6-phosphate  (cytosol)
   Genes: k141_133653_353_1594

2. beta-D-Glucose 6-phosphate ketol-isomerase, EC 5.3.1.9
   beta-D-Glucose 6-phosphate <=> D-fructose-6-phosphate  (cytosol)
   Genes: k141_133653_353_1594

3. alpha-D-Glucose 6-phosphate ketol-isomerase, EC 5.3.1.9
   D-glucose-6-phosphate <=> beta-D-Glucose 6-phosphate  (cytosol)
   Genes: k141_133653_353_1594

4. alpha-D-Glucose 6-phosphate ketol-isomerase, EC 5.3.1.9
   6-O-phosphonato-alpha-D-glucopyranose <=> 6-O-phosphonato-beta-D-fructofuranose  (cytosol)
   Genes: k141_133653_353_1594

Subsystem: sucrose biosynthesis III